GCA_000156175.1 (dienerlab/2026_strain_course): L-ornithine degradation II (Stickland reaction)
Organism: an organism or community that the file does not name
7 reactions and 3 genes.

- H2O + L-Arginine → NH3 + Citrulline in the cytosol. L-Arginine iminohydrolase (EC 3.5.3.6), encoded by GG692710_1_149. KEGG R00552; MetaNetX MNXR95941.
- L-Glutamine ⇌ D-Glutamine in the cytosol. glutamine racemase (EC 5.1.1.10, 5.1.1.1), encoded by GG692711_1_182. KEGG R00579; MetaNetX MNXR106589.
- L-Serine ⇌ D-Serine in the cytosol. serine racemase (EC 5.1.1.10, 5.1.1.1), encoded by GG692711_1_182. KEGG R00589; MetaNetX MNXR104348.
- Ornithine ⇌ D-Ornithine in the cytosol. ornithine racemase (EC 5.1.1.10, 5.1.1.1), encoded by GG692711_1_182. KEGG R00672; MetaNetX MNXR106636.
- L-Cysteine ⇌ D-Cysteine in the cytosol. 2-Amino-3-mercaptopropionic acid racemase (EC 5.1.1.10, 5.1.1.1), encoded by GG692711_1_182. KEGG R00903; MetaNetX MNXR106740.
- Carbamoylphosphate + Ornithine → Phosphate + H+ + Citrulline in the cytosol. Carbamoyl-phosphate:L-ornithine carbamoyltransferase (EC 2.1.3.3), encoded by GG692710_1_150. KEGG R01398; MetaNetX MNXR102137.
- L-Amino acid ⇌ D-Amino acid in the cytosol. amino-acid racemase (EC 5.1.1.10, 5.1.1.1), encoded by GG692711_1_182. KEGG R01265; MetaNetX MNXR106895.